Cofactor and Prosthetic Group Biosynthesis in Borreliella burgdorferi B31
Subsystem of KBase model GCF_000008685.2, a genome-scale metabolic model of Borreliella burgdorferi B31. It holds 5 reactions and 1 gene.
The model file names no subsystems; reactions are grouped by the subsystem or pathway that their identifiers have in BiGG, VMH, KEGG or MetaCyc, so a group may be only a fragment of its pathway.

1. thiazole phosphate synthesis (rxn09310_c0)
   ATP + L-Tyrosine + L-Cysteine + 1-deoxy-D-xylulose5-phosphate → H2O + CO2 + PPi + AMP + L-Alanine + 2 H+ + 4-Methyl-5--2-phosphoethyl-thiazole + 4-Hydroxy-benzylalcohol  (cytosol)
   Genes: BB_0084

2. 4-amino-2-methyl-5-phosphomethylpyrimidine synthetase (rxn08131_c0)
   H2O + NAD + AIR → NADH + 2 Formate + 4 H+ + 4-Amino-5-phosphomethyl-2-methylpyrimidine  (cytosol)

3. 2-Methyl-4-amino-5-hydroxymethylpyrimidine diphosphatase (rxn07971_c0)
   Phosphate + 2 H+ + 4-Amino-5-phosphomethyl-2-methylpyrimidine → H2O + 4-Amino-2-methyl-5-diphosphomethylpyrimidine  (cytosol)

4. S-adenosylmethione:2-demethylmenaquinone methyltransferase (rxn10094_c0)
   S-Adenosyl-L-methionine + 2-Demethylmenaquinone 8 → S-Adenosyl-homocysteine + H+ + Menaquinone 8  (cytosol)

5. protoporphyrinogen oxidase (anaerobic) (rxn09180_c0), EC 1.3.3.4
   3 Fumarate + ProtoporphyrinogenIX → 3 Succinate + Protoporphyrin  (cytosol)